One subsystem of AGORA2 Vibrio mimicus MB 451, a genome-scale metabolic model of Vibrio mimicus MB 451, version 2.01: 4 reactions and 4 genes.

1. Adenine Phosphoribosyltransferase, EC 2.4.2.7, 2.4.2.8
   Adenine + 5-Phospho-alpha-D-ribose 1-diphosphate → AMP + Diphosphate  (cytosol)
   Genes: g.2920.peg.460
   Rhea 16612; KEGG R00190; MetaNetX MNXR95482

2. Guanine Phosphoribosyltransferase, EC 2.4.2.22, 2.4.2.7, 2.4.2.8
   Guanine + 5-Phospho-alpha-D-ribose 1-diphosphate → GMP + Diphosphate  (cytosol)
   Genes: g.2920.peg.1939 or g.2920.peg.3104
   Rhea 25427; KEGG R01229; MetaNetX MNXR100409

3. Hypoxanthine Phosphoribosyltransferase (Hypoxanthine), EC 2.4.2.8
   Hypoxanthine + 5-Phospho-alpha-D-ribose 1-diphosphate → IMP + Diphosphate  (cytosol)
   Genes: g.2920.peg.1939
   Rhea 17976; KEGG R01132; MetaNetX MNXR100752

4. uracil phosphoribosyltransferase, EC 2.4.2.9
   5-Phospho-alpha-D-ribose 1-diphosphate + uracil → Diphosphate + UMP  (cytosol)
   Genes: g.2920.peg.3095 and unknown gene
   KEGG R00966; MetaNetX MNXR105142

Genes: g.2920.peg.460, g.2920.peg.1939, g.2920.peg.3104, g.2920.peg.3095

Subsystem: Nucleotide salvage pathway